# Metabolic pathways - Pseudoalteromonas translucida TAC125 (part 7 of 8)
KEGG pathway pha01100
Organism: Pseudoalteromonas translucida TAC125 (Prokaryotes > Bacteria > other Gammaproteobacteria > Pseudoalteromonas)
Derived from the reference map by orthology, which does not show that the pathway is active here.

Further reactions:
* L-Serine <=> 5,10-Methylenetetrahydromethanopterin. L-Serine + 5,6,7,8-Tetrahydromethanopterin <=> 5,10-Methylenetetrahydromethanopterin + Glycine + H2O (R09099, EC 2.1.2.1). Catalysed by glycine hydroxymethyltransferase: glyA.
* N-Acetyl-D-glucosamine <=> N-Acetyl-alpha-D-glucosamine 1-phosphate. N-Acetyl-D-glucosamine + ATP <=> N-Acetyl-alpha-D-glucosamine 1-phosphate + ADP (R08968, EC 2.7.1.162, 2.7.1.-). Catalysed by N-acetylmuramate 1-kinase: PSHAa2631.
* Chitobiose <=> N-Acetyl-D-glucosamine. Chitobiose + H2O <=> 2 N-Acetyl-D-glucosamine (R00022, EC 3.2.1.52). Catalysed by beta-N-acetylhexosaminidase: nagZ (PSHAb0065).
* Uroporphyrinogen I <=> Coproporphyrinogen I. Uroporphyrinogen I <=> Coproporphyrinogen I + 4 CO2 (R04972, EC 4.1.1.37). Catalysed by uroporphyrinogen decarboxylase: hemE.
* Heme <=> Heme O. Heme + H2O + trans,trans-Farnesyl diphosphate <=> Heme O + Diphosphate (R07411, EC 2.5.1.141). Catalysed by heme o synthase: cyoE (PSHAa2227), PSHAa2865.
* Heme O <=> Heme A. Heme O + H2O + 2 Acceptor <=> Heme A + 2 Reduced acceptor (R07412, EC 1.17.99.9). Catalysed by heme a synthase: PSHAa2866.
* Hydroxyproline <=> L-1-Pyrroline-3-hydroxy-5-carboxylate. Hydroxyproline + NAD+ <=> L-1-Pyrroline-3-hydroxy-5-carboxylate + NADH + H+ (R03291, EC 1.5.1.2). Catalysed by pyrroline-5-carboxylate reductase: proC.
* Hydroxyproline <=> L-1-Pyrroline-3-hydroxy-5-carboxylate. Hydroxyproline + NADP+ <=> L-1-Pyrroline-3-hydroxy-5-carboxylate + NADPH + H+ (R03293, EC 1.5.1.2). Catalysed by pyrroline-5-carboxylate reductase: proC.
* alpha-D-Ribose 1-phosphate <=> D-Ribose 5-phosphate (R01057, EC 5.4.2.2, 5.4.2.7). Catalysed by phosphoglucomutase: pgm; phosphopentomutase: deoB (PSHAb0081).
* UMP <=> UTP. UTP + H2O <=> UMP + Diphosphate (R00662, EC 3.6.1.9, 3.6.1.-). Catalysed by nucleoside triphosphate diphosphatase: mazG; nucleoside triphosphate pyrophosphatase: PSHAa2679; UTP pyrophosphatase: PSHAa1940.
* UMP <=> Uridine. UMP + H2O <=> Uridine + Orthophosphate (R00963, EC 3.1.3.5, 3.1.3.-). Catalysed by 5'/3'-nucleotidase: surE; pyrimidine 5'-nucleotidase: PSHAa2497; 5'-nucleotidase / UDP-sugar diphosphatase: PSHAa2167, ushA.
* UMP <=> Uracil. UMP + Diphosphate <=> Uracil + 5-Phospho-alpha-D-ribose 1-diphosphate (R00966, EC 2.4.2.9). Catalysed by uracil phosphoribosyltransferase: upp (PSHAb0377).
* UMP <=> Uridine. UTP + Uridine <=> UDP + UMP (R00967). Catalysed by uridine kinase: udk.
* UMP <=> Uridine. GTP + Uridine <=> GDP + UMP (R00968, EC 2.7.1.48). Catalysed by uridine kinase: udk.
* UMP <=> Uridine. ITP + Uridine <=> IDP + UMP (R00970). Catalysed by uridine kinase: udk.
* UMP <=> Uridine. dGTP + Uridine <=> dGDP + UMP (R01880). Catalysed by uridine kinase: udk.
* UMP <=> Uridine. dTTP + Uridine <=> dTDP + UMP (R02097). Catalysed by uridine kinase: udk.
* UMP <=> Uridine. dCTP + Uridine <=> dCDP + UMP (R02327). Catalysed by uridine kinase: udk.
* UMP <=> Uridine. dUTP + Uridine <=> dUDP + UMP (R02332). Catalysed by uridine kinase: udk.
* UMP <=> Uracil. UMP + H2O <=> Uracil + D-Ribose 5-phosphate (R12955, EC 3.2.2.10). Catalysed by pyrimidine/purine-5'-nucleotide nucleosidase: PSHAb0469.
* Riboflavin <=> FMN. FMN + H2O <=> Riboflavin + Orthophosphate (R00548, EC 3.1.3.102). Catalysed by FMN hydrolase / 5-amino-6-(5-phospho-D-ribitylamino)uracil phosphatase: PSHAa0089.
* Thiamin diphosphate <=> Thiamin monophosphate. Thiamin diphosphate + H2O <=> Thiamin monophosphate + Orthophosphate (R00615, EC 3.6.1.-). Catalysed by ribosome biogenesis GTPase / thiamine phosphate phosphatase: PSHAa0487.
* Thiamin diphosphate <=> Thiamin triphosphate. Thiamin diphosphate + ADP <=> Thiamin triphosphate + AMP (R11319, EC 2.7.4.3). Catalysed by adenylate kinase: adk.
* Inositol 1-phosphate <=> myo-Inositol. Inositol 1-phosphate + H2O <=> myo-Inositol + Orthophosphate (R01185, EC 3.1.3.25). Catalysed by myo-inositol-1(or 4)-monophosphatase: suhB.
* Menaquinone <=> Menaquinol. Menaquinone + H+ + NADH <=> Menaquinol + NAD+ (R02964, EC 1.6.5.2). Catalysed by NAD(P)H dehydrogenase (quinone): PSHAa1132.
* 2-Polyprenyl-6-methoxyphenol <=> 2-Polyprenyl-6-methoxy-1,4-benzoquinone. 2-Polyprenyl-6-methoxyphenol + Oxygen <=> 2-Polyprenyl-6-methoxy-1,4-benzoquinone + H2O (R08773, EC 1.14.13.-). Catalysed by 2-octaprenyl-6-methoxyphenol hydroxylase: ubiH.
* 2-Polyprenyl-6-methoxy-1,4-benzoquinone <=> 2-Polyprenyl-3-methyl-6-methoxy-1,4-benzoquinone. 2-Polyprenyl-6-methoxy-1,4-benzoquinone + S-Adenosyl-L-methionine <=> 2-Polyprenyl-3-methyl-6-methoxy-1,4-benzoquinone + S-Adenosyl-L-homocysteine (R08774). Catalysed by demethylmenaquinone methyltransferase / 2-methoxy-6-polyprenyl-1,4-benzoquinol methylase: ubiE.
* 2-Polyprenyl-3-methyl-6-methoxy-1,4-benzoquinone <=> 2-Polyprenyl-3-methyl-5-hydroxy-6-methoxy-1,4-benzoquinone. 2-Polyprenyl-3-methyl-6-methoxy-1,4-benzoquinone + Reduced acceptor + Oxygen <=> 2-Polyprenyl-3-methyl-5-hydroxy-6-methoxy-1,4-benzoquinone + Acceptor + H2O (R08775, EC 1.14.13.-). Catalysed by 3-demethoxyubiquinol 3-hydroxylase: ubiF.
* Links Ubiquinol and Ubiquinone. 2 Ubiquinol + Oxygen + 4 H+ <=> 2 Ubiquinone + 2 H2O + 4 H+ (R11325, EC 7.1.1.7). Catalysed by cytochrome bd ubiquinol oxidase subunit I: cydA (PSHAa2018); cytochrome bd ubiquinol oxidase subunit II: cydB (PSHAa2019).
* Links Ubiquinol and Ubiquinone. 2 Ubiquinol + Oxygen + 8 H+ <=> 2 Ubiquinone + 2 H2O + 8 H+ (R11335, EC 7.1.1.3). Catalysed by cytochrome o ubiquinol oxidase subunit II: cyoA (PSHAa2231); cytochrome o ubiquinol oxidase subunit I: cyoB (PSHAa2230).
* meso-2,6-Diaminoheptanedioate <=> UDP-N-acetylmuramoyl-L-alanyl-gamma-D-glutamyl-meso-2,6-diaminopimelate. ATP + UDP-N-acetylmuramoyl-L-alanyl-D-glutamate + meso-2,6-Diaminoheptanedioate <=> ADP + Orthophosphate + UDP-N-acetylmuramoyl-L-alanyl-gamma-D-glutamyl-meso-2,6-diaminopimelate (R02788, EC 6.3.2.13). Catalysed by UDP-N-acetylmuramoyl-L-alanyl-D-glutamate--2,6-diaminopimelate ligase: murE (PSHAa2509).
* UDP-N-acetylmuramoyl-L-alanyl-gamma-D-glutamyl-meso-2,6-diaminopimelate <=> UDP-N-acetylmuramoyl-L-alanyl-D-glutamyl-6-carboxy-L-lysyl-D-alanyl-D-alanine. ATP + UDP-N-acetylmuramoyl-L-alanyl-gamma-D-glutamyl-meso-2,6-diaminopimelate + D-Alanyl-D-alanine <=> ADP + Orthophosphate + UDP-N-acetylmuramoyl-L-alanyl-D-glutamyl-6-carboxy-L-lysyl-D-alanyl-D-alanine (R04617, EC 6.3.2.10). Catalysed by UDP-N-acetylmuramoyl-tripeptide--D-alanyl-D-alanine ligase: murF (PSHAa2508).
* UDP-N-acetylmuramoyl-L-alanyl-D-glutamyl-6-carboxy-L-lysyl-D-alanyl-D-alanine <=> Undecaprenyl-diphospho-N-acetylmuramoyl-L-alanyl-D-glutamyl-meso-2,6-diaminopimeloyl-D-alanyl-D-alanine. UDP-N-acetylmuramoyl-L-alanyl-D-glutamyl-6-carboxy-L-lysyl-D-alanyl-D-alanine + di-trans,poly-cis-Undecaprenyl phosphate <=> UMP + Undecaprenyl-diphospho-N-acetylmuramoyl-L-alanyl-D-glutamyl-meso-2,6-diaminopimeloyl-D-alanyl-D-alanine (R05630, EC 2.7.8.13). Catalysed by phospho-N-acetylmuramoyl-pentapeptide-transferase: mraY (PSHAa2507).
* Undecaprenyl-diphospho-N-acetylmuramoyl-L-alanyl-D-glutamyl-meso-2,6-diaminopimeloyl-D-alanyl-D-alanine <=> Undecaprenyl-diphospho-N-acetylmuramoyl-(N-acetylglucosamine)-L-alanyl-D-glutamyl-meso-2,6-diaminopimeloyl-D-alanyl-D-alanine. Undecaprenyl-diphospho-N-acetylmuramoyl-L-alanyl-D-glutamyl-meso-2,6-diaminopimeloyl-D-alanyl-D-alanine + UDP-N-acetyl-alpha-D-glucosamine <=> Undecaprenyl-diphospho-N-acetylmuramoyl-(N-acetylglucosamine)-L-alanyl-D-glutamyl-meso-2,6-diaminopimeloyl-D-alanyl-D-alanine + UDP (R05032, EC 2.4.1.227). Catalysed by UDP-N-acetylglucosamine--N-acetylmuramyl-(pentapeptide) pyrophosphoryl-undecaprenol N-acetylglucosamine transferase: murG (PSHAa2504).
* UDP-glucose <=> D-Glucose 1-phosphate. UDP-glucose + H2O <=> UMP + D-Glucose 1-phosphate (R00287, EC 3.6.1.9). Catalysed by nucleoside triphosphate diphosphatase: mazG.
* Sucrose <=> D-Glucose + D-Fructose. Sucrose + H2O <=> D-Fructose + D-Glucose (R00801, EC 3.2.1.20). Catalysed by alpha-glucosidase: PSHAa1351, PSHAa2848.
* UDP-glucose <=> Cellulose. UDP-glucose + Cellulose <=> UDP + Cellulose (R02889, EC 2.4.1.12). Catalysed by cellulose synthase (UDP-forming): bcsA (PSHAa2162).
* O-Succinyl-L-homoserine <=> 2-Oxobutanoate. O-Succinyl-L-homoserine + H2O <=> 2-Oxobutanoate + Succinate + Ammonia (R00999, EC 2.5.1.48). Catalysed by cystathionine gamma-synthase: metB.
* O-Succinyl-L-homoserine <=> L-Homocysteine. O-Succinyl-L-homoserine + Hydrogen sulfide <=> L-Homocysteine + Succinate (R01288, EC 2.5.1.48). Catalysed by cystathionine gamma-synthase: metB.
* (Indol-3-yl)acetamide <=> Indole-3-acetate. (Indol-3-yl)acetamide + H2O <=> Indole-3-acetate + Ammonia (R03096, EC 3.5.1.4). Catalysed by amidase: PSHAa0910.
* L-Formylkynurenine <=> Formylanthranilate. L-Formylkynurenine + H2O <=> Formylanthranilate + L-Alanine (R03936, EC 3.7.1.3). Catalysed by kynureninase: PSHAa0055.
* Anthranilate <=> L-Kynurenine. L-Kynurenine + H2O <=> Anthranilate + L-Alanine (R00987, EC 3.7.1.3). Catalysed by kynureninase: PSHAa0055.
* 3-Hydroxyanthranilate <=> Cinnavalininate. 2 3-Hydroxyanthranilate + 4 Oxygen <=> Cinnavalininate + 2 Superoxide + 2 Hydrogen peroxide + 2 H+ (R02670, EC 1.11.1.6). Catalysed by catalase: PSHAa1737, katB (PSHAb0205).
* Nicotinate D-ribonucleotide <=> Deamino-NAD+. Deamino-NAD+ + H2O <=> AMP + Nicotinate D-ribonucleotide (R03004, EC 3.6.1.22, 3.6.1.9). Catalysed by NAD+ diphosphatase: PSHAa1926; nucleoside triphosphate diphosphatase: mazG.
* Nicotinate D-ribonucleotide <=> Nicotinate D-ribonucleoside. Nicotinate D-ribonucleotide + H2O <=> Nicotinate D-ribonucleoside + Orthophosphate (R03346, EC 3.1.3.5). Catalysed by 5'/3'-nucleotidase: surE; 5'-nucleotidase / UDP-sugar diphosphatase: PSHAa2167, ushA.
* Nicotinate D-ribonucleoside <=> Nicotinate. Nicotinate D-ribonucleoside + Orthophosphate <=> Nicotinate + alpha-D-Ribose 1-phosphate + H+ (R02295, EC 2.4.2.1). Catalysed by purine-nucleoside phosphorylase: deoD.
* NAD+ <=> NADP+. ATP + NAD+ <=> ADP + NADP+ (R00104, EC 2.7.1.23). Catalysed by NAD+ kinase: nadK (PSHAa1220).
* NAD+ <=> NADP+. NADPH + NAD+ <=> NADP+ + NADH (R00112, EC 1.6.1.1). Catalysed by NAD(P) transhydrogenase: sthA (PSHAa2898).
* NAD+ <=> Nicotinamide. NAD+ + Histone N6-acetyl-L-lysine + H2O <=> Nicotinamide + Histone-L-lysine + O-Acetyl-ADP-ribose + H+ (R10633, EC 2.3.1.286). Catalysed by NAD-dependent protein deacetylase/lipoamidase: PSHAb0168.
* NAD+ <=> Nicotinamide. NAD+ + Protein N6-acetyl-L-lysine + H2O <=> Nicotinamide + Protein lysine + O-Acetyl-ADP-ribose + H+ (R10634, EC 2.3.1.286). Catalysed by NAD-dependent protein deacetylase/lipoamidase: PSHAb0168.
* dGDP <=> dGTP. dGTP + Pyruvate <=> dGDP + Phosphoenolpyruvate (R01858, EC 2.7.1.40). Catalysed by pyruvate kinase: pykA.
* dGDP <=> dGMP. ATP + dGMP <=> ADP + dGDP (R02090, EC 2.7.4.8). Catalysed by guanylate kinase: gmk.
* dCDP <=> dCMP. ATP + dCMP <=> ADP + dCDP (R01665, EC 2.7.4.25). Catalysed by CMP/dCMP kinase: cmk.
* 4-Methyl-2-oxopentanoate <=> L-Leucine. L-Leucine + H2O + NAD+ <=> 4-Methyl-2-oxopentanoate + Ammonia + NADH + H+ (R01088, EC 1.4.1.9). Catalysed by leucine dehydrogenase: bcd.
* Links Enzyme N6-(lipoyl)lysine + 4-Methyl-2-oxopentanoate and [Dihydrolipoyllysine-residue (2-methylpropanoyl)transferase] S-(3-methylbutanoyl)dihydrolipoyllysine. 4-Methyl-2-oxopentanoate + Enzyme N6-(lipoyl)lysine <=> [Dihydrolipoyllysine-residue (2-methylpropanoyl)transferase] S-(3-methylbutanoyl)dihydrolipoyllysine + CO2 (R01702, EC 1.2.4.4). Catalysed by 2-oxoisovalerate dehydrogenase E1 component subunit alpha: BckdhA; 2-oxoisovalerate dehydrogenase E1 component subunit beta: bkdA2.
* (Alginate)n <=> Oligouronide with 4-deoxy-alpha-L-erythro-hex-4-enopyranuronosyl group (R03706, EC 4.2.2.3). Catalysed by poly(beta-D-mannuronate) lyase: PSHAa1749.
* L-Alanine <=> Pyruvate. L-Alanine + NAD+ + H2O <=> Pyruvate + Ammonia + NADH + H+ (R00396, EC 1.4.1.1). Catalysed by alanine dehydrogenase: PSHAa1718.
* L-Alanine <=> D-Alanine (R00401, EC 5.1.1.1). Catalysed by alanine racemase: alr (PSHAa2434).
* 2,3-Dihydroxytoluene <=> 2-Hydroxy-6-keto-2,4-heptadienoate. 2,3-Dihydroxytoluene + Oxygen <=> 2-Hydroxy-6-keto-2,4-heptadienoate (R04089, EC 1.13.11.2). Catalysed by catechol 2,3-dioxygenase: PSHAa1149.
* 4-Guanidinobutanamide <=> 4-Guanidinobutanoate. 4-Guanidinobutanamide + H2O <=> 4-Guanidinobutanoate + Ammonia (R03180, EC 3.5.1.4). Catalysed by amidase: PSHAa0910.
* Indole <=> L-Tryptophan. L-Serine + Indole <=> L-Tryptophan + H2O (R00674, EC 4.2.1.20). Catalysed by tryptophan synthase alpha chain: trpA; tryptophan synthase beta chain: trpB.
* Pyridoxal phosphate <=> Pyridoxamine phosphate. Pyridoxamine phosphate + H2O + Oxygen <=> Pyridoxal phosphate + Ammonia + Hydrogen peroxide (R00277, EC 1.4.3.5). Catalysed by pyridoxamine 5'-phosphate oxidase: pdxH.
* D-Gluconic acid <=> 6-Phospho-D-gluconate. ATP + D-Gluconic acid <=> ADP + 6-Phospho-D-gluconate (R01737, EC 2.7.1.12). Catalysed by gluconokinase: idnK (PSHAb0480).
* O-Phospho-L-serine <=> L-Cysteine. O-Phospho-L-serine + Hydrogen sulfide <=> L-Cysteine + Orthophosphate (R07274, EC 2.5.1.47). Catalysed by cysteine synthase: cysK.
* Androstenedione <=> Androsta-1,4-diene-3,17-dione. Androstenedione + Acceptor <=> Androsta-1,4-diene-3,17-dione + Reduced acceptor (R09884, EC 1.3.99.4). Catalysed by 3-oxosteroid 1-dehydrogenase: tesH (PSHAa2133).
* Androsta-1,4-diene-3,17-dione <=> 9alpha-Hydroxyandrosta-1,4-diene-3,17-dione. Androsta-1,4-diene-3,17-dione + 2 Reduced ferredoxin + 2 H+ + Oxygen <=> 9alpha-Hydroxyandrosta-1,4-diene-3,17-dione + 2 Oxidized ferredoxin + H2O (R09860, EC 1.14.15.30). Catalysed by 3-ketosteroid 9alpha-monooxygenase subunit A: PSHAa2137; 3-ketosteroid 9alpha-monooxygenase subunit B: PSHAa0878.
* 3-Hydroxy-9,10-secoandrosta-1,3,5(10)-triene-9,17-dione <=> 3,4-Dihydroxy-9,10-secoandrosta-1,3,5(10)-triene-9,17-dione. 3-Hydroxy-9,10-secoandrosta-1,3,5(10)-triene-9,17-dione + Reduced FMN + Oxygen <=> 3,4-Dihydroxy-9,10-secoandrosta-1,3,5(10)-triene-9,17-dione + FMN + H2O (R09819, EC 1.14.14.12). Catalysed by 3-hydroxy-9,10-secoandrosta-1,3,5(10)-triene-9,17-dione monooxygenase: PSHAa0877; 3-hydroxy-9,10-secoandrosta-1,3,5(10)-triene-9,17-dione monooxygenase reductase component: tesA (PSHAa2140).
* 3,4-Dihydroxy-9,10-secoandrosta-1,3,5(10)-triene-9,17-dione <=> 3-Hydroxy-5,9,17-trioxo-4,5:9,10-disecoandrosta-1(10),2-dien-4-oate. 3,4-Dihydroxy-9,10-secoandrosta-1,3,5(10)-triene-9,17-dione + Oxygen <=> 3-Hydroxy-5,9,17-trioxo-4,5:9,10-disecoandrosta-1(10),2-dien-4-oate (R04597, EC 1.13.11.25). Catalysed by 3,4-dihydroxy-9,10-secoandrosta-1,3,5(10)-triene-9,17-dione 4,5-dioxygenase: tesB (PSHAa0900).
* 3-Hydroxy-5,9,17-trioxo-4,5:9,10-disecoandrosta-1(10),2-dien-4-oate <=> 3-[(3aS,4S,7aS)-7a-Methyl-1,5-dioxo-octahydro-1H-inden-4-yl]propanoate. 3-Hydroxy-5,9,17-trioxo-4,5:9,10-disecoandrosta-1(10),2-dien-4-oate + H2O <=> 3-[(3aS,4S,7aS)-7a-Methyl-1,5-dioxo-octahydro-1H-inden-4-yl]propanoate + (2Z,4Z)-2-Hydroxyhexa-2,4-dienoate (R09883, EC 3.7.1.17). Catalysed by 4,5:9,10-diseco-3-hydroxy-5,9,17-trioxoandrosta-1(10),2-diene-4-oate hydrolase: tesD (PSHAa0893).
* 3-[(3aS,4S,7aS)-7a-Methyl-1,5-dioxo-octahydro-1H-inden-4-yl]propanoate <=> 3-[(3aS,4S,7aS)-7a-Methyl-1,5-dioxo-octahydro-1H-inden-4-yl]propanoyl-CoA. ATP + 3-[(3aS,4S,7aS)-7a-Methyl-1,5-dioxo-octahydro-1H-inden-4-yl]propanoate + CoA <=> AMP + Diphosphate + 3-[(3aS,4S,7aS)-7a-Methyl-1,5-dioxo-octahydro-1H-inden-4-yl]propanoyl-CoA (R10769, EC 6.2.1.41). Catalysed by HIP---CoA ligase: PSHAa2132.
* Thymine <=> Thymidine. Thymidine + Orthophosphate <=> Thymine + 2-Deoxy-D-ribose 1-phosphate (R01570, EC 2.4.2.2). Catalysed by purine/pyrimidine-nucleoside phosphorylase: PSHAa0672.
* Thymidine <=> dTMP. ATP + Thymidine <=> ADP + dTMP (R01567, EC 2.7.1.21). Catalysed by thymidine kinase: tdk (PSHAb0294).
* dTTP <=> dTMP. dTTP + H2O <=> dTMP + Diphosphate (R11323, EC 3.6.1.9, 3.6.1.-). Catalysed by nucleoside triphosphate diphosphatase: mazG; nucleoside triphosphate pyrophosphatase: PSHAa2679.
* dTMP <=> Thymine. dTMP + H2O <=> Thymine + 2-Deoxy-D-ribose 1-phosphate (R12956, EC 3.2.2.10). Catalysed by pyrimidine/purine-5'-nucleotide nucleosidase: PSHAb0469.
* Thymidine <=> dTMP. dTMP + H2O <=> Thymidine + Orthophosphate (R01569, EC 3.1.3.5, 3.1.3.-). Catalysed by 5'/3'-nucleotidase: surE; pyrimidine 5'-nucleotidase: PSHAa2497; 5'-nucleotidase / UDP-sugar diphosphatase: PSHAa2167, ushA.
* 7,8-Diaminononanoate <=> 8-Amino-7-(carboxyamino)nonanoate. 7,8-Diaminononanoate + CO2 <=> 8-Amino-7-(carboxyamino)nonanoate (R12933, EC 6.3.3.3). Catalysed by dethiobiotin synthetase: bioD.
* 3-Hydroxypimeloyl-CoA <=> 3-Oxopimeloyl-CoA. 3-Hydroxypimeloyl-CoA + NAD+ <=> 3-Oxopimeloyl-CoA + NADH + H+ (R05305, EC 1.1.1.35). Catalysed by 3-hydroxyacyl-CoA dehydrogenase / enoyl-CoA hydratase / 3-hydroxybutyryl-CoA epimerase: fadJ; 3-hydroxyacyl-CoA dehydrogenase / enoyl-CoA hydratase / 3-hydroxybutyryl-CoA epimerase / enoyl-CoA isomerase: fadB.
* 3-Oxopimeloyl-CoA <=> Glutaryl-CoA. 3-Oxopimeloyl-CoA + CoA <=> Glutaryl-CoA + Acetyl-CoA (R05586, EC 2.3.1.16). Catalysed by acetyl-CoA acyltransferase: fadA, fadI.
* Biotin <=> Biotinyl-5'-AMP. ATP + Biotin <=> Diphosphate + Biotinyl-5'-AMP (R01074, EC 6.3.4.15). Catalysed by BirA family transcriptional regulator, biotin operon repressor / biotin---[acetyl-CoA-carboxylase] ligase: birA (PSHAa2913).
* Biotinyl-5'-AMP <=> Holo-[carboxylase]. Biotinyl-5'-AMP + Apo-[carboxylase] <=> AMP + Holo-[carboxylase] (R05145, EC 6.3.4.15). Catalysed by BirA family transcriptional regulator, biotin operon repressor / biotin---[acetyl-CoA-carboxylase] ligase: birA.
* Urea <=> HCO3-. Urea + 2 H2O <=> HCO3- + 2 Ammonia (R13420, EC 3.5.1.5). Catalysed by urease subunit alpha: ureC (PSHAa1759); urease subunit beta: ureB (PSHAa1758); urease subunit gamma: ureA (PSHAa1757).
* HCO3- <=> CO2. HCO3- + H+ <=> CO2 + H2O (R10092, EC 4.2.1.1). Catalysed by carbonic anhydrase: PSHAa2765.
* Starch <=> Dextrin. Starch <=> Dextrin + Maltose (R02112, EC 3.2.1.1). Catalysed by alpha-amylase: PSHAa1357.
* Maltodextrin <=> Maltose. Maltodextrin + H2O <=> Maltose (R11262, EC 3.2.1.1). Catalysed by alpha-amylase: PSHAa1357.
* Maltose <=> D-Glucose. Maltose + H2O <=> 2 D-Glucose (R00028, EC 3.2.1.20). Catalysed by alpha-glucosidase: PSHAa1351, PSHAa2848.
* Tetrahydrobiopterin <=> 4a-Hydroxytetrahydrobiopterin. L-Phenylalanine + Tetrahydrobiopterin + Oxygen <=> L-Tyrosine + 4a-Hydroxytetrahydrobiopterin (R07211, EC 1.14.16.1). Catalysed by phenylalanine-4-hydroxylase: phhA.
* 4a-Hydroxytetrahydrobiopterin <=> Dihydrobiopterin. 4a-Hydroxytetrahydrobiopterin <=> Dihydrobiopterin + H2O (R04734, EC 4.2.1.96). Catalysed by 4a-hydroxytetrahydrobiopterin dehydratase: phhB (PSHAa2042).
* Tetrahydrobiopterin <=> 7,8-Dihydrobiopterin. Tetrahydrobiopterin + NADP+ <=> 7,8-Dihydrobiopterin + NADPH + H+ (R11765, EC 1.5.1.3). Catalysed by dihydrofolate reductase: folA.
* L-Ornithine <=> L-Proline. L-Ornithine <=> L-Proline + Ammonia (R00671, EC 4.3.1.12). Catalysed by ornithine cyclodeaminase: PSHAb0543.
* N-Acetylneuraminate <=> N-Acetyl-D-mannosamine. N-Acetylneuraminate <=> N-Acetyl-D-mannosamine + Pyruvate (R01811, EC 4.1.3.3). Catalysed by N-acetylneuraminate lyase: nanA (PSHAb0156).
* Galactosylceramide <=> GM4. Galactosylceramide + N-Acetylneuraminate <=> GM4 + H2O (R04018, EC 3.2.1.18). Catalysed by sialidase-1: PSHAb0159.
* Reduced FMN <=> Prenylated FMNH2. Dimethylallyl phosphate + Reduced FMN <=> Prenylated FMNH2 + Orthophosphate (R11225, EC 2.5.1.129). Catalysed by flavin prenyltransferase: PSHAa2298.
* S-(Hydroxymethyl)glutathione <=> S-Formylglutathione. S-(Hydroxymethyl)glutathione + NAD+ <=> S-Formylglutathione + NADH + H+ (R06983, EC 1.1.1.284). Catalysed by S-(hydroxymethyl)glutathione dehydrogenase / alcohol dehydrogenase: adhC.
* S-Formylglutathione <=> Formate. S-Formylglutathione + H2O <=> Formate + Glutathione (R00527, EC 3.1.2.12). Catalysed by S-formylglutathione hydrolase: PSHAa1385.
* Trimethylamine <=> Trimethylamine N-oxide. Trimethylamine + NADPH + H+ + Oxygen <=> Trimethylamine N-oxide + NADP+ + H2O (R05623, EC 1.14.13.148). Catalysed by trimethylamine monooxygenase: PSHAa1699.
* gamma-L-Glutamyl-L-cysteine <=> 5-Oxoproline + L-Cysteine (R02743, EC 4.3.2.9). Catalysed by gamma-glutamylcyclotransferase: PSHAa0334.
* 5-Oxoproline <=> L-Glutamate. ATP + 5-Oxoproline + 2 H2O <=> ADP + Orthophosphate + L-Glutamate (R00251, EC 3.5.2.9). Catalysed by 5-oxoprolinase (ATP-hydrolysing) subunit A: PSHAb0064; 5-oxoprolinase (ATP-hydrolysing) subunit B: conserved protein of unknown function (PSHAa1443); 5-oxoprolinase (ATP-hydrolysing) subunit C: PSHAa1442.
* Propanoate <=> Propanoyl-CoA. ATP + Propanoate + CoA <=> AMP + Diphosphate + Propanoyl-CoA (R00925, EC 6.2.1.1, 6.2.1.17). Catalysed by acetyl-CoA synthetase: acs; propionyl-CoA synthetase: prpE (PSHAa2444).
* myo-Inositol 4-phosphate <=> myo-Inositol. myo-Inositol 4-phosphate + H2O <=> myo-Inositol + Orthophosphate (R01186, EC 3.1.3.25). Catalysed by myo-inositol-1(or 4)-monophosphatase: suhB.
* N-Carbamoylputrescine <=> Putrescine. N-Carbamoylputrescine + H2O <=> Putrescine + CO2 + Ammonia (R01152, EC 3.5.1.53). Catalysed by N-carbamoylputrescine amidase: PSHAa1835.
* 3,4-Dihydroxymandelaldehyde <=> 3,4-Dihydroxyphenylethyleneglycol. 3,4-Dihydroxyphenylethyleneglycol + NAD+ <=> 3,4-Dihydroxymandelaldehyde + NADH + H+ (R04880, EC 1.1.1.1). Catalysed by S-(hydroxymethyl)glutathione dehydrogenase / alcohol dehydrogenase: adhC; alcohol dehydrogenase, propanol-preferring: adhP.
* L-Glutamate 5-semialdehyde <=> L-Glutamate. L-Glutamate 5-semialdehyde + NAD+ + H2O <=> L-Glutamate + NADH + H+ (R00245, EC 1.2.1.88). Catalysed by RHH-type transcriptional regulator, proline utilization regulon repressor / proline dehydrogenase / delta 1-pyrroline-5-carboxylate dehydrogenase: putA.
* 3'-Phosphoadenylyl sulfate <=> Adenylyl sulfate. 3'-Phosphoadenylyl sulfate + H2O <=> Adenylyl sulfate + Orthophosphate (R00508, EC 3.1.3.7). Catalysed by 3'(2'), 5'-bisphosphate nucleotidase: carbohydrate phosphatase (PSHAa0128), cysQ (PSHAa0208).
* sn-Glycerol 3-phosphate <=> Glycerone phosphate. sn-Glycerol 3-phosphate + NAD+ <=> Glycerone phosphate + NADH + H+ (R00842, EC 1.1.1.94). Catalysed by glycerol-3-phosphate dehydrogenase (NAD(P)+): gpsA (PSHAa0370).
* sn-Glycerol 3-phosphate <=> Glycerone phosphate. sn-Glycerol 3-phosphate + NADP+ <=> Glycerone phosphate + NADPH + H+ (R00844, EC 1.1.1.94). Catalysed by glycerol-3-phosphate dehydrogenase (NAD(P)+): gpsA.
* sn-Glycerol 3-phosphate <=> Glycerol. ATP + Glycerol <=> ADP + sn-Glycerol 3-phosphate (R00847, EC 2.7.1.30). Catalysed by glycerol kinase: glpK (PSHAa0190), glpK (PSHAb0551).
* sn-Glycerol 3-phosphate <=> Glycerone phosphate. sn-Glycerol 3-phosphate + FAD <=> Glycerone phosphate + FADH2 (R00848, EC 1.1.5.3). Catalysed by glycerol-3-phosphate dehydrogenase: glpD (PSHAa0189), glpD (PSHAb0547).
* sn-Glycerol 3-phosphate <=> 1-Acyl-sn-glycerol 3-phosphate. Acyl phosphate + sn-Glycerol 3-phosphate <=> 1-Acyl-sn-glycerol 3-phosphate + Orthophosphate (R12241, EC 2.3.1.275). Catalysed by acyl phosphate:glycerol-3-phosphate acyltransferase: PSHAa2303.
* 1-Organyl-2-lyso-sn-glycero-3-phosphocholine <=> 1-Radyl-2-acyl-sn-glycero-3-phosphocholine. 1-Radyl-2-acyl-sn-glycero-3-phosphocholine + H2O <=> 1-Organyl-2-lyso-sn-glycero-3-phosphocholine + Carboxylate (R07387, EC 3.1.1.4). Catalysed by phospholipase A1/A2: pldA.
* 1,2-Diacyl-sn-glycerol <=> Phosphatidate. ATP + 1,2-Diacyl-sn-glycerol <=> ADP + Phosphatidate (R02240, EC 2.7.1.107). Catalysed by diacylglycerol kinase (ATP): dgkA (PSHAa2773), dgkA (PSHAa2786).
* N-Acetyl-D-glucosamine 6-phosphate <=> D-Glucosamine 6-phosphate. N-Acetyl-D-glucosamine 6-phosphate + H2O <=> D-Glucosamine 6-phosphate + Acetate (R02059, EC 3.5.1.25). Catalysed by N-acetylglucosamine-6-phosphate deacetylase: nagA (PSHAb0157).
* N-Acetyl-D-glucosamine 6-phosphate <=> N-Acetyl-D-mannosamine 6-phosphate (R02087, EC 5.1.3.9). Catalysed by N-acylglucosamine-6-phosphate 2-epimerase: nanE (PSHAb0150).
* 1-Aminocyclopropane-1-carboxylate <=> 2-Oxobutanoate. 1-Aminocyclopropane-1-carboxylate + H2O <=> 2-Oxobutanoate + Ammonia (R00997, EC 3.5.99.7). Catalysed by 1-aminocyclopropane-1-carboxylate deaminase: dcyD (PSHAa2700).
* Phytic acid <=> D-myo-Inositol 1,2,4,5,6-pentakisphosphate. Phytic acid + H2O <=> D-myo-Inositol 1,2,4,5,6-pentakisphosphate + Orthophosphate (R03371, EC 3.1.3.8). Catalysed by 3-phytase: PSHAa0438.
* 4-Deoxy-L-threo-hex-4-enopyranuronate <=> 5-Dehydro-4-deoxy-D-glucuronate (R13196, EC 4.2.99.25). Catalysed by unsaturated pyranuronate lyase: PSHAa1747.
* CDP-diacylglycerol <=> Phosphatidylglycerophosphate. CDP-diacylglycerol + sn-Glycerol 3-phosphate <=> CMP + Phosphatidylglycerophosphate (R01801, EC 2.7.8.5). Catalysed by CDP-diacylglycerol---glycerol-3-phosphate 3-phosphatidyltransferase: pgsA (PSHAa1914).
* Phosphatidylglycerophosphate <=> Phosphatidylglycerol. Phosphatidylglycerophosphate + H2O <=> Phosphatidylglycerol + Orthophosphate (R02029, EC 3.1.3.27). Catalysed by phosphatidylglycerophosphatase A: PSHAa2368.
* Cardiolipin <=> Phosphatidylglycerol. Phosphatidylglycerol + Phosphatidylethanolamine <=> Cardiolipin + Ethanolamine (R11062, EC 2.7.8.-). Catalysed by cardiolipin synthase C: PSHAa1313.
* D-Glucose 6-phosphate <=> D-Glucose. ATP + D-Glucose <=> ADP + D-Glucose 6-phosphate (R00299, EC 2.7.1.2). Catalysed by glucokinase: PSHAa1364.
* D-Glucose 6-phosphate <=> D-Fructose 6-phosphate (R00771, EC 5.3.1.9). Catalysed by glucose-6-phosphate isomerase: pgi.
* Glutathione <=> Cys-Gly. Glutathione + H2O <=> Cys-Gly + L-Glutamate (R00494, EC 3.4.19.13). Catalysed by gamma-glutamyltranspeptidase / glutathione hydrolase: PSHAa1566.
* Cys-Gly <=> Glycine + L-Cysteine. Cys-Gly + H2O <=> L-Cysteine + Glycine (R00899, EC 3.4.11.1, 3.4.11.2, 3.4.11.23, 3.4.13.-). Catalysed by leucyl aminopeptidase: PSHAa1484, PSHAa2388, pepA (PSHAa2423), PSHAb0302; aminopeptidase N: pepN (PSHAa1676); dipeptidase D: PSHAa2204; PepB aminopeptidase: pepB (PSHAa0608).
* Glutathione <=> (5-L-Glutamyl)-L-amino acid. Glutathione + L-Amino acid <=> Cys-Gly + (5-L-Glutamyl)-L-amino acid (R01262, EC 2.3.2.2). Catalysed by gamma-glutamyltranspeptidase / glutathione hydrolase: PSHAa1566.
* (5-L-Glutamyl)-L-amino acid <=> 5-Oxoproline. (5-L-Glutamyl)-L-amino acid <=> 5-Oxoproline + L-Amino acid (R03749, EC 4.3.2.9). Catalysed by gamma-glutamylcyclotransferase: PSHAa0334.
* Glutathione <=> R-S-Glutathione. RX + Glutathione <=> Halide + R-S-Glutathione (R03522, EC 2.5.1.18). Catalysed by glutathione S-transferase: PSHAa0526, PSHAa2489, PSHAb0017, PSHAb0122.
* R-S-Glutathione <=> R-S-Cysteinylglycine. R-S-Glutathione + H2O <=> R-S-Cysteinylglycine + L-Glutamate (R03916, EC 2.3.2.2). Catalysed by gamma-glutamyltranspeptidase / glutathione hydrolase: PSHAa1566.
* R-S-Cysteinylglycine <=> S-Substituted L-cysteine. R-S-Cysteinylglycine + H2O <=> S-Substituted L-cysteine + Glycine (R04951, EC 3.4.11.1, 3.4.11.2, 3.4.11.23, 3.4.13.-). Catalysed by leucyl aminopeptidase: PSHAa1484, PSHAa2388, pepA, PSHAb0302; aminopeptidase N: pepN; dipeptidase D: PSHAa2204; PepB aminopeptidase: pepB.
